One subsystem of Model Exported from COBRA Toolbox (linnsandvik/Supplementary-data-Master-thesis), a genome-scale metabolic model of Bacillus subtilis subsp. subtilis str. 168: 1742 reactions and 1146 genes (part 7 of 7).

reaction | equation | compartment | EC | gene rule | PMID
Dipeptide transport via ABC system (ala-gln) | cpd11587 [extracellular] + C00001 [cytoplasm] + C00002 [cytoplasm] => C00009 [cytoplasm] + C00080 [cytoplasm] + C00008 [cytoplasm] + cpd11587 [cytoplasm] | several | 3.6.3.23, 3.A.1.5.- | dppB [BSU12930] and dppC [BSU12940] and dppD [BSU12950] and dppE [BSU12960] | -
Dipeptide transport via ABC system (ala-glu) | cpd11586 [extracellular] + C00001 [cytoplasm] + C00002 [cytoplasm] => C00009 [cytoplasm] + C00080 [cytoplasm] + C00008 [cytoplasm] + cpd11586 [cytoplasm] | several | 3.A.1.5.- | dppB [BSU12930] and dppC [BSU12940] and dppD [BSU12950] and dppE [BSU12960] | -
Dipeptide transport via ABC system (ala-gly) | cpd11585 [extracellular] + C00001 [cytoplasm] + C00002 [cytoplasm] => C00009 [cytoplasm] + C00080 [cytoplasm] + C00008 [cytoplasm] + cpd11585 [cytoplasm] | several | 3.6.3.23, 3.A.1.5.- | dppB [BSU12930] and dppC [BSU12940] and dppD [BSU12950] and dppE [BSU12960] | -
Dipeptide transport via ABC system (ala-his) | cpd11584 [extracellular] + C00001 [cytoplasm] + C00002 [cytoplasm] => C00009 [cytoplasm] + C00080 [cytoplasm] + C00008 [cytoplasm] + cpd11584 [cytoplasm] | several | 3.6.3.23, 3.A.1.5.- | dppB [BSU12930] and dppC [BSU12940] and dppD [BSU12950] and dppE [BSU12960] | -
Dipeptide transport via ABC system (ala-leu) | cpd11583 [extracellular] + C00001 [cytoplasm] + C00002 [cytoplasm] => C00009 [cytoplasm] + C00080 [cytoplasm] + C00008 [cytoplasm] + cpd11583 [cytoplasm] | several | 3.6.3.23, 3.A.1.5.- | dppB [BSU12930] and dppC [BSU12940] and dppD [BSU12950] and dppE [BSU12960] | -
Dipeptide transport via ABC system (ala-thr) | cpd11582 [extracellular] + C00001 [cytoplasm] + C00002 [cytoplasm] => C00009 [cytoplasm] + C00080 [cytoplasm] + C00008 [cytoplasm] + cpd11582 [cytoplasm] | several | 3.A.1.5.- | dppB [BSU12930] and dppC [BSU12940] and dppD [BSU12950] and dppE [BSU12960] | -
Dipeptide transport via ABC system (gly-asn) | cpd11581 [extracellular] + C00001 [cytoplasm] + C00002 [cytoplasm] => C00009 [cytoplasm] + C00080 [cytoplasm] + C00008 [cytoplasm] + cpd11581 [cytoplasm] | several | 3.A.1.5.- | dppB [BSU12930] and dppC [BSU12940] and dppD [BSU12950] and dppE [BSU12960] | -
Dipeptide transport via ABC system (gly-gln) | cpd11580 [extracellular] + C00001 [cytoplasm] + C00002 [cytoplasm] => C00009 [cytoplasm] + C00080 [cytoplasm] + C00008 [cytoplasm] + cpd11580 [cytoplasm] | several | 3.6.3.23, 3.A.1.5.- | dppB [BSU12930] and dppC [BSU12940] and dppD [BSU12950] and dppE [BSU12960] | -
Djenkolate transporter via ABC system | C08275 [extracellular] + C00001 [cytoplasm] + C00002 [cytoplasm] => C00009 [cytoplasm] + C00080 [cytoplasm] + C00008 [cytoplasm] + C08275 [cytoplasm] | several | - | - | -
Deoxyribose transport via ABC system | C01801 [extracellular] + C00001 [cytoplasm] + C00002 [cytoplasm] => C00009 [cytoplasm] + C00080 [cytoplasm] + C00008 [cytoplasm] + C01801 [cytoplasm] | several | 3.6.3.17 | rbsD [BSU35930] and rbsA [BSU35940] and rbsC [BSU35950] and rbsB [BSU35960] | -
Deoxyribokinase | C00002 + C01801 => C00008 + C00673 | cytoplasm | - | rbsK [BSU35920] | -
ecotine transport in via ABC system | C06231 [extracellular] + C00001 [cytoplasm] + C00002 [cytoplasm] => C00009 [cytoplasm] + C00080 [cytoplasm] + C00008 [cytoplasm] + C06231 [cytoplasm] | several | - | opuCD [BSU33800] and opuCC [BSU33810] and opuCB [BSU33820] and opuCA [BSU33830] | -
ethanesulfonate transport via ABC system | cpd11579 [extracellular] + C00001 [cytoplasm] + C00002 [cytoplasm] => C00009 [cytoplasm] + C00080 [cytoplasm] + C00008 [cytoplasm] + cpd11579 [cytoplasm] | several | - | ssuB [BSU08830] and ssuA [BSU08840] and ssuC [BSU08850] | -
FMNH2-dependent monooxygenase (ethanesulfonate) | C00007 + C01847 + cpd11579 => C00001 + C00061 + C00084 + C11481 | cytoplasm | - | ssuD [BSU08860] | -
iron (II) transport via ABC system | C14818 [extracellular] + C00001 [cytoplasm] + C00002 [cytoplasm] => C00009 [cytoplasm] + C00080 [cytoplasm] + C00008 [cytoplasm] + C14818 [cytoplasm] | several | - | (feuC [BSU01610] and feuB [BSU01620] and feuA [BSU01630]) or (pbtN [BSU03800] and pbtO [BSU03810] and pbtP [BSU03820] and pbtQ [BSU03830]) | -
iron (III) dicitrate transport via ABC system | 2 C00158 [extracellular] + C14819 [extracellular] + C00001 [cytoplasm] + C00002 [cytoplasm] => C00009 [cytoplasm] + C00080 [cytoplasm] + C00008 [cytoplasm] + 2 C00158 [cytoplasm] + C14819 [cytoplasm] | several | - | (sxzY [BSU08440] and sxzZ [BSU08450] and sxzA [BSU08460]) or feuV [BSU32940] | -
Ferroxamine transport via ABC system | C07597 [extracellular] + C00001 [cytoplasm] + C00002 [cytoplasm] => C00009 [cytoplasm] + C00080 [cytoplasm] + C00008 [cytoplasm] + C07597 [cytoplasm] | several | - | fhuC [BSU33290] and fhuG [BSU33300] and fhuB [BSU33310] and fhuD [BSU33320] | -
gamma-butyrobetaine transport in via ABC system | C01181 [extracellular] + C00001 [cytoplasm] + C00002 [cytoplasm] => C00009 [cytoplasm] + C00080 [cytoplasm] + C00008 [cytoplasm] + C01181 [cytoplasm] | several | - | opuAA [BSU02980] and opuAB [BSU02990] and opuAC [BSU03000] | -
hexanesulfonate transport via ABC system | cpd11578 [extracellular] + C00001 [cytoplasm] + C00002 [cytoplasm] => C00009 [cytoplasm] + C00080 [cytoplasm] + C00008 [cytoplasm] + cpd11578 [cytoplasm] | several | - | ssuB [BSU08830] and ssuA [BSU08840] and ssuC [BSU08850] | -
FMN-dependent monooxygenase (hexanesulfonate) | C00007 + C01847 + cpd11578 => C00001 + C00061 + C11481 + cpd15611 | cytoplasm | - | ssuD [BSU08860] | -
Isethionate transport via ABC system | C05123 [extracellular] + C00001 [cytoplasm] + C00002 [cytoplasm] => C00009 [cytoplasm] + C00080 [cytoplasm] + C00008 [cytoplasm] + C05123 [cytoplasm] | several | - | ssuB [BSU08830] and ssuA [BSU08840] and ssuC [BSU08850] | -
FMNH2-dependent monooxygenase | C00007 + C01847 + C05123 => C00001 + C00061 + C11481 + C00266 | cytoplasm | 1.14.14.5 | ssuD [BSU08860] | -
lanthionine transport via ABC system | cpd11577 [extracellular] + C00001 [cytoplasm] + C00002 [cytoplasm] => C00009 [cytoplasm] + C00080 [cytoplasm] + C00008 [cytoplasm] + cpd11577 [cytoplasm] | several | - | - | -
Lactose transport out via ABC system | C00243 [extracellular] + C00001 [cytoplasm] + C00002 [cytoplasm] => C00009 [cytoplasm] + C00080 [cytoplasm] + C00008 [cytoplasm] + C00243 [cytoplasm] | several | 3.6.3.18 | (yesO [BSU06970] and rhgP [BSU06980] and rhgQ [BSU06990]) or lplB [BSU07110] | -
cysteate transport via ABC system | C00506 [extracellular] + C00001 [cytoplasm] + C00002 [cytoplasm] => C00009 [cytoplasm] + C00080 [cytoplasm] + C00008 [cytoplasm] + C00506 [cytoplasm] | several | - | ssuB [BSU08830] and ssuA [BSU08840] and ssuC [BSU08850] | -
lipoic acid transport via ABC system | C00725 [extracellular] + C00001 [cytoplasm] + C00002 [cytoplasm] => C00009 [cytoplasm] + C00080 [cytoplasm] + C00008 [cytoplasm] + C00725 [cytoplasm] | several | - | - | -
Maltotriose transport via ABC system | C01835 [extracellular] + C00001 [cytoplasm] + C00002 [cytoplasm] => C00009 [cytoplasm] + C00080 [cytoplasm] + C00008 [cytoplasm] + C01835 [cytoplasm] | several | 3.6.3.18 | - | -
molybdate transport via ABC system | C06232 [extracellular] + C00001 [cytoplasm] + C00002 [cytoplasm] => C00009 [cytoplasm] + C00080 [cytoplasm] + C00008 [cytoplasm] + C06232 [cytoplasm] | several | 3.6.3.29, 3.A.1.8.- | yvgK [BSU33370] and modA [BSU33380] and modB [BSU33390] | -
MOPS transport via ABC system | cpd11575 [extracellular] + C00001 [cytoplasm] + C00002 [cytoplasm] => C00009 [cytoplasm] + C00080 [cytoplasm] + C00008 [cytoplasm] + cpd11575 [cytoplasm] | several | - | ssuB [BSU08830] and ssuA [BSU08840] and ssuC [BSU08850] | -
methanesulfonate transport via ABC system | C11145 [extracellular] + C00001 [cytoplasm] + C00002 [cytoplasm] => C00009 [cytoplasm] + C00080 [cytoplasm] + C00008 [cytoplasm] + C11145 [cytoplasm] | several | - | ssuB [BSU08830] and ssuA [BSU08840] and ssuC [BSU08850] | -
FMNH2-dependent monooxygenase (methanesulfonate) | C00007 + C01847 + C11145 => C00001 + C00061 + C00067 + C11481 | cytoplasm | 1.14.14.34 | ssuD [BSU08860] | -
diphosphate transport in via ABC system | C00013 [extracellular] + C00001 [cytoplasm] + C00002 [cytoplasm] => C00013 [cytoplasm] + C00009 [cytoplasm] + C00080 [cytoplasm] + C00008 [cytoplasm] | several | - | - | -
Puromycin efflux  via ABC system | C00001 [cytoplasm] + C00002 [cytoplasm] + C01610 [cytoplasm] => C01610 [extracellular] + C00009 [cytoplasm] + C00080 [cytoplasm] + C00008 [cytoplasm] | several | 3.6.3.44 | mdr [BSU03070] | -
sulfoacetate transport via ABC system | C14179 [extracellular] + C00001 [cytoplasm] + C00002 [cytoplasm] => C00009 [cytoplasm] + C00080 [cytoplasm] + C00008 [cytoplasm] + C14179 [cytoplasm] | several | - | ssuB [BSU08830] and ssuA [BSU08840] and ssuC [BSU08850] | -
FMNH2-dependent monooxygenase (sulfoacetate) | C00007 + C01847 + C14179 => C00001 + C00061 + C00048 + C11481 | cytoplasm | - | ssuD [BSU08860] | -
thioglycolate transport via ABC system | C02086 [extracellular] + C00001 [cytoplasm] + C00002 [cytoplasm] => C00009 [cytoplasm] + C00080 [cytoplasm] + C00008 [cytoplasm] + C02086 [cytoplasm] | several | - | - | -
Glycerophosphodiester phosphodiesterase (Glycerophosphoglycerol) | C00001 + C03274 <=> C00093 + C00116 | cytoplasm | 3.1.4.46 | glpQA [BSU02130] or yhdW [BSU09620] or glpQ [BSU24180] | -
ATP:glycerol 3-phosphotransferase | C00002 + C00116 => C00008 + C00093 | cytoplasm | - | glpK [BSU09290] | -
glycerol-3-phosphate dehydrogenase (menaquinone 7) | C00093 + cpd11606 => C00111 + C00828 | cytoplasm | 1.1.99.5 | glpD [BSU09300] | -
glycerol transport in/out via diffusion reversible | C00116 [cytoplasm] <=> C00116 [extracellular] | several | - | glpF [BSU09280] | -
palmitoyl-cardiolipin synthase | 2 cpd15538 <=> C00116 + cpd15791 | cytoplasm | - | clsA [BSU36590] or clsC [BSU37240] | -
myristoyl-cardiolipin synthase | 2 cpd15536 <=> C00116 + cpd15792 | cytoplasm | - | clsA [BSU36590] or clsC [BSU37240] | -
stearoyl-cardiolipin synthase | 2 cpd15540 <=> C00116 + cpd15793 | cytoplasm | - | clsA [BSU36590] or clsC [BSU37240] | -
isoheptadecanoyl-cardiolipin synthase | 2 cpd15722 <=> C00116 + cpd15794 | cytoplasm | - | clsA [BSU36590] or clsC [BSU37240] | -
anteisoheptadecanoyl-cardiolipin synthase | 2 cpd15723 <=> C00116 + cpd15795 | cytoplasm | - | clsA [BSU36590] or clsC [BSU37240] | -
isotetradecanoyl-cardiolipin synthase | 2 cpd15724 <=> C00116 + cpd15796 | cytoplasm | - | clsA [BSU36590] or clsC [BSU37240] | -
isopentadecanoyl-cardiolipin synthase | 2 cpd15725 <=> C00116 + cpd15797 | cytoplasm | - | clsA [BSU36590] or clsC [BSU37240] | -
anteisopentadecanoyl-cardiolipin synthase | 2 cpd15726 <=> C00116 + cpd15798 | cytoplasm | - | clsA [BSU36590] or clsC [BSU37240] | -
isohexadecanoyl-cardiolipin synthase | 2 cpd15727 <=> C00116 + cpd15799 | cytoplasm | - | clsA [BSU36590] or clsC [BSU37240] | -
nucleoside-triphosphatase (dITP) | C00001 + C01345 => C00009 + C00080 + C01344 | cytoplasm | 3.6.1.15 | rdgB [BSU28360] | -
nucleoside-triphosphatase (XTP) | C00001 + C00700 => C00009 + C00080 + C01337 | cytoplasm | 3.6.1.-, 3.6.1.15 | rdgB [BSU28360] | -
phosphatidylglycerol phosphate phosphatase (n-C14:0) | C00001 + cpd15543 => C00009 + C00080 + cpd15536 | cytoplasm | 3.1.3.27 | - | -
phosphatidylglycerol phosphate phosphatase (n-C16:0) | C00001 + cpd15545 => C00009 + C00080 + cpd15538 | cytoplasm | 3.1.3.27 | - | -
phosphatidylglycerol phosphate phosphatase (n-C18:0) | C00001 + cpd15547 => C00009 + C00080 + cpd15540 | cytoplasm | 3.1.3.27 | - | -
UDP-N-acetyl-D-galactosamine pyrophosphohydrolase (periplasm) | C00001 + C00203 => C00105 + cpd15390 | cytoplasm | 3.6.1.45 | yunD [BSU32370] | -
UDP-N-acetyl-D-glucosamine pyrophosphohydrolase (periplasm) | C00001 + C00043 => C00105 + C04501 | cytoplasm | 3.6.1.45 | yunD [BSU32370] | -
UDPgalactose pyrophosphohydrolase | C00001 + C00052 => C00105 + C00446 | cytoplasm | 3.6.1.45 | yunD [BSU32370] | -
UDP-D-glucuronate pyrophosphohydrolase (periplasm) | C00001 + C00167 => C00105 + C05385 | cytoplasm | 3.6.1.45 | yunD [BSU32370] | -
Salicin 6-phosphate glucohydrolase | C00001 + C06188 => C00668 + C02323 | cytoplasm | - | bglA [BSU40110] | -
rxn10072 | cpd15471 [extracellular] + C00001 [cytoplasm] + C00002 [cytoplasm] => C00009 [cytoplasm] + C00080 [cytoplasm] + C00008 [cytoplasm] + cpd15471 [cytoplasm] | several | - | opuAA [BSU02980] and opuAB [BSU02990] and opuAC [BSU03000] | -
proline betaine transport in via ABC system | C10172 [extracellular] + C00001 [cytoplasm] + C00002 [cytoplasm] => C00009 [cytoplasm] + C00080 [cytoplasm] + C00008 [cytoplasm] + C10172 [cytoplasm] | several | - | opuAA [BSU02980] and opuAB [BSU02990] and opuAC [BSU03000] | -
isoheptadecanoyl-Phosphatidylglycerophosphate phosphohydrolase | C00001 + cpd15716 => C00009 + C00080 + cpd15722 | cytoplasm | 3.1.3.27 | - | -
anteisoheptadecanoyl-Phosphatidylglycerophosphate phosphohydrolase | C00001 + cpd15717 => C00009 + C00080 + cpd15723 | cytoplasm | 3.1.3.27 | - | -
isotetradecanoyl-Phosphatidylglycerophosphate phosphohydrolase | C00001 + cpd15718 => C00009 + C00080 + cpd15724 | cytoplasm | 3.1.3.27 | - | -
isopentadecanoyl-Phosphatidylglycerophosphate phosphohydrolase | C00001 + cpd15719 => C00009 + C00080 + cpd15725 | cytoplasm | 3.1.3.27 | - | -
anteisopentadecanoyl-Phosphatidylglycerophosphate phosphohydrolase | C00001 + cpd15720 => C00009 + C00080 + cpd15726 | cytoplasm | 3.1.3.27 | - | -
isohexadecanoyl-Phosphatidylglycerophosphate phosphohydrolase | C00001 + cpd15721 => C00009 + C00080 + cpd15727 | cytoplasm | 3.1.3.27 | - | -
Mercury (Hg+2) ABC transporter | C00001 [cytoplasm] + C00002 [cytoplasm] + C00703 [cytoplasm] => C00703 [extracellular] + C00009 [cytoplasm] + C00080 [cytoplasm] + C00008 [cytoplasm] | several | - | cadA [BSU33490] or pfeT [BSU13850] | -
Lead (Pb+2) ABC transporter | C00001 [cytoplasm] + C00002 [cytoplasm] + C06696 [cytoplasm] => C06696 [extracellular] + C00009 [cytoplasm] + C00080 [cytoplasm] + C00008 [cytoplasm] | several | - | cadA [BSU33490] or pfeT [BSU13850] | -
glycine transport via ABC system | C00037 [extracellular] + C00001 [cytoplasm] + C00002 [cytoplasm] => C00009 [cytoplasm] + C00080 [cytoplasm] + C00008 [cytoplasm] + C00037 [cytoplasm] | several | 3.6.3.21 | opuAA [BSU02980] and opuAB [BSU02990] and opuAC [BSU03000] | -
(2R)-O-phospho-3-sulfolactate sulfo-lyase | C11536 <=> C00074 + C11481 | cytoplasm | - | slpS [BSU10950] | -
trehalose transport via PEP:Pyr PTS | C01083 [extracellular] + C00074 [cytoplasm] => C00022 [cytoplasm] + C00689 [cytoplasm] | several | - | ptsH [BSU13900] and ptsI [BSU13910] and treP [BSU07800] | -
Glucose-phosphotransferase (PTS) system | C00267 [extracellular] + C00074 [cytoplasm] => C00022 [cytoplasm] + C00668 [cytoplasm] | several | - | (ptsG [BSU13890] and ptsH [BSU13900] and ptsI [BSU13910]) or (malP [BSU08200] and ptsH [BSU13900] and ptsI [BSU13910]) or (murP [BSU01680] and ptsH [BSU13900] and ptsI [BSU13910]) or (ptsJ [BSU40120] and ptsH [BSU13900] and ptsI [BSU13910]) or (ypqE [BSU22230] and ptsH [BSU13900] and ptsI [BSU13910]) | -
N-Acetyl-D-glucosamine transport via PEP:Pyr PTS | C00140 [extracellular] + C00074 [cytoplasm] => C00022 [cytoplasm] + C00357 [cytoplasm] | several | - | ptsH [BSU13900] and ptsI [BSU13910] and nagP [BSU07700] | -
arbutin transport via PEP:Pyr PTS | C06186 [extracellular] + C00074 [cytoplasm] => C00022 [cytoplasm] + C06187 [cytoplasm] | several | - | ptsH [BSU13900] and ptsI [BSU13910] and bglP [BSU39270] | -
cellobiose transport via PEP:Pyr PTS | C00185 [extracellular] + C00074 [cytoplasm] => C00022 [cytoplasm] + C04534 [cytoplasm] | several | - | (ywbA [BSU38390] and licA [BSU38570] and licB [BSU38590]) or (licA [BSU38570] and licC [BSU38580] and licB [BSU38590]) or (gmuB [BSU05810] and gmuA [BSU05820] and gmuC [BSU05830]) | -
D-fructose transport via PEP:Pyr PTS | C00095 [extracellular] + C00074 [cytoplasm] => C00022 [cytoplasm] + C01094 [cytoplasm] | several | - | (ptsH [BSU13900] and fruA [BSU14400] and levG [BSU27040]) or (ptsH [BSU13900] and levG [BSU27040] and levF [BSU27050] and levE [BSU27060] and levD [BSU27070]) | -
ATP:D-fructose-1-phosphate 6-phosphotransferase | C00002 + C01094 => C00008 + C05378 | cytoplasm | - | fruK [BSU14390] | -
Galactitol transport via PEP:Pyr PTS | C01697 [extracellular] + C00074 [cytoplasm] => C00022 [cytoplasm] + C06311 [cytoplasm] | several | - | - | -
D-glucosamine transport via PEP:Pyr PTS | C00329 [extracellular] + C00074 [cytoplasm] => C00022 [cytoplasm] + C00352 [cytoplasm] | several | - | ptsH [BSU13900] and ptsI [BSU13910] and gamP [BSU02350] | -
D-Glucosamine 1-phosphate 1,6-phosphomutase | C06156 <=> C00352 | cytoplasm | - | glmM [BSU01770] | -
D-glucosamine 6-phosphate reversible uniport | C00352 [extracellular] <=> C00352 [cytoplasm] | several | - | - | -
maltose transport via PEP:Pyr PTS | C00208 [extracellular] + C00074 [cytoplasm] => C00022 [cytoplasm] + C02995 [cytoplasm] | several | - | ptsH [BSU13900] and ptsI [BSU13910] and malP [BSU08200] | -
D-mannose transport via PEP:Pyr PTS | C00159 [extracellular] + C00074 [cytoplasm] => C00022 [cytoplasm] + C00275 [cytoplasm] | several | - | manP [BSU12010] and ptsH [BSU13900] and ptsI [BSU13910] | -
mannitol transport via PEP:Pyr PTS | C00392 [extracellular] + C00074 [cytoplasm] => C00022 [cytoplasm] + C00644 [cytoplasm] | several | - | ptsH [BSU13900] and ptsI [BSU13910] and mtlA [BSU03981] | -
salicin transport via PEP:Pyr PTS | C01451 [extracellular] + C00074 [cytoplasm] => C00022 [cytoplasm] + C06188 [cytoplasm] | several | - | ptsH [BSU13900] and ptsI [BSU13910] and bglP [BSU39270] | -
sucrose transport via PEP:Pyr PTS | C00089 [extracellular] + C00074 [cytoplasm] => C00022 [cytoplasm] + C16688 [cytoplasm] | several | - | ptsH [BSU13900] and ptsI [BSU13910] and sacP [BSU38050] | -
APSPTi | C00224 + C00342 => C00020 + C11481 + C00343 | cytoplasm | - | cysH [BSU15570] or yitB [BSU10930] | -
nitrite transport out via proton antiport | C00080 [extracellular] + C00088 [cytoplasm] => C00088 [extracellular] + C00080 [cytoplasm] | several | - | narK [BSU37320] | -
ornithine transport in via proton symport | C00077 [extracellular] + C00080 [extracellular] => C00080 [cytoplasm] + C00077 [cytoplasm] | several | - | lysP [BSU33330] | -
D-Mannosamine transport in via proton symport | C00080 [extracellular] + C03570 [extracellular] => C00080 [cytoplasm] + C03570 [cytoplasm] | several | - | - | -
Thiamine transport in via proton symport | C00080 [extracellular] + C00378 [extracellular] => C00080 [cytoplasm] + C00378 [cytoplasm] | several | - | pucI [BSU36470] or pbuG [BSU06370] or pbuO [BSU29990] | -
ATP:thiamin-phosphate phosphotransferase | C00002 + C01081 => C00068 + C00008 | cytoplasm | - | thiL [BSU05900] | -
Potassium uptake | C00238 [extracellular] <=> C00238 [cytoplasm] | several | 1.A.1.-.- | mscT [BSU14210] or mscC [BSU07940] | -
D-glucarate hydro-lyase | C00818 => C00001 + C03921 | cytoplasm | - | gudD [BSU02490] | -
rxn04454 | C00885 => C00022 + C00805 | cytoplasm | - | splB [BSU13930] | -
trans,trans-Farnesyl-diphosphate:isopentenyl-diphosphate | C00129 + C00448 => C00013 + C00353 | cytoplasm | - | hepT [BSU22740] and hepS [BSU22760] | -
Geranylgeranyl-diphosphate:geranylgeranyl-diphosphate | 2 C00353 => C00013 + C03427 | cytoplasm | - | farP [BSU10810] | -
prephytoene diphosphate:geranylgeranyl-diphosphate | C03427 => C00013 + C05421 | cytoplasm | - | farP [BSU10810] | -
prephytoene diphosphate:geranylgeranyl-diphosphate | C03427 => C00013 + C05413 | cytoplasm | - | farP [BSU10810] | -
GGTT | C00129 + C00353 => C00013 + C04217 | cytoplasm | - | hepT [BSU22740] and hepS [BSU22760] | -
PPTT | C00129 + C04217 => C00013 + C01230 | cytoplasm | - | hepT [BSU22740] and hepS [BSU22760] | -
trans-hexaprenyltranstransferase | C00129 + C01230 => C00013 + C04216 | cytoplasm | - | hepT [BSU22740] and hepS [BSU22760] | -
ATP:L-arginine N-phosphotransferase | C00002 + C00062 => C00080 + C00008 + C05945 | cytoplasm | - | - | -
L-Arginine:tRNA(Arg) ligase (AMP-forming) | C00002 + C00062 + C01636 => C00013 + C00020 + C02163 | cytoplasm | - | argS [BSU37330] | -
(S)-4-Amino-5-oxopentanoate 4,5-aminomutase | C00430 <=> C03741 | cytoplasm | - | hemL [BSU28120] or gsaB [BSU08710] | -
(R)-2,3-Dihydroxy-3-methylbutanoate hydro-lyase | C04039 => C00001 + C00141 | cytoplasm | - | ilvD [BSU21870] | -
Acetyl-CoA:carbon-dioxide ligase (ADP-forming) | C00024 + C04419 <=> C00083 + C06250 | cytoplasm | - | accD [BSU29210] and accA [BSU29200] | -
biotin-carboxyl-carrier-protein:carbon-dioxide ligase (ADP-forming) | C00002 + C00288 + C06250 => C00009 + C00080 + C00008 + C04419 | cytoplasm | - | accB [BSU24350] and accC [BSU24340] and birA [BSU22440] | -
Acetyl-CoA:D-glucosamine-1-phosphate N-acetyltransferase | C00024 + C06156 => C00080 + C00010 + C04501 | cytoplasm | - | glmU [BSU00500] | -
Acetyl-CoA:N-hydroxyarylamine O-acetyltransferase | C00024 + C02720 => C00010 + C16684 | cytoplasm | - | yvcN [BSU34730] | -
acetyl-CoA:demethylphosphinothricin N-acetyltransferase | C00024 + C17962 => C00010 + C17949 | cytoplasm | - | ywnH [BSU36560] | -
Spermidine acetyltransferase | C00024 + C00315 => C00080 + C00010 + C00612 | cytoplasm | 2.3.1.57 | bltD [BSU26600] | -
Spermidine acetyltransferase (spermine) | 2 C00024 + C00750 => 2 C00080 + 2 C00010 + C03413 | cytoplasm | 2.3.1.57 | bltD [BSU26600] | -
T00251 | C00810 [extracellular] <=> C00810 [cytoplasm] | several | - | - | -
T00252 | C01769 [extracellular] <=> C01769 [cytoplasm] | several | - | - | -
h2s transport (diffusion) | C00283 [extracellular] <=> C00283 [cytoplasm] | several | - | - | -
Sucrose glucosylmutase | C00089 <=> C01742 | cytoplasm | - | - | -
T00249 | C06892 [extracellular] <=> C06892 [cytoplasm] | several | - | - | -
L-Glutamate-5-semialdehyde:NADP+ 5-oxidoreductase (phosphorylationg) | C00005 + C03287 => C00009 + C00006 + C01165 | cytoplasm | - | proA [BSU13130] | -
(S)-2-Aceto-2-hydroxybutanoate:NADP+ oxidoreductase (isomerizing) | C06006 <=> C14463 | cytoplasm | - | ilvC [BSU28290] | -
L-Serine:tRNA(Ser) ligase (AMP-forming) | C00002 + C00065 + C01650 => C00013 + C00020 + C02553 | cytoplasm | - | serS [BSU00130] | -
rxn11747 | C00002 + C00065 + C16636 => C00013 + C00020 + C06481 | cytoplasm | - | serS [BSU00130] | -
Phosphatidylserine syntase (n-C14:0) | C00065 + cpd15423 => C00080 + C00055 + cpd15553 | cytoplasm | 2.7.8.8 | pssA [BSU02270] | -
ATP:(d)GMP phosphotransferase | C00002 + C00362 => C00008 + C00361 | cytoplasm | - | gmk [BSU15680] | -
D-erythro-1-(Imidazol-4-yl)glycerol 3-phosphate hydro-lyase | C04666 => C00001 + C01267 | cytoplasm | - | hisB [BSU34900] | -
Orotidine-5'-phosphate:pyrophosphate phosphoribosyltransferase | C00119 + C00295 => C00013 + C01103 | cytoplasm | - | pyrE [BSU15560] | -
T00248 | C00246 [extracellular] <=> C00246 [cytoplasm] | several | - | - | -
Urea transport via facilitate diffusion | C00086 [extracellular] <=> C00086 [cytoplasm] | several | - | - | -
dTDPglucose 4,6-hydro-lyase | C00842 => C00001 + C11907 | cytoplasm | - | spsJ [BSU37830] | -
dTDP-4-dehydro-6-deoxy-D-glucose 3,5-epimerase | C11907 <=> C00688 | cytoplasm | - | spsL [BSU37810] | -
L-Isoleucine:tRNA(Ile) ligase (AMP-forming) | C00002 + C00407 + C01644 => C00013 + C00020 + C03127 | cytoplasm | - | ileS [BSU15430] | -
L-Leucine:tRNA(Leu) ligase (AMP-forming) | C00002 + C00123 + C01645 => C00013 + C00020 + C02047 | cytoplasm | - | leuS [BSU30320] | -
Selenomethionine:tRNAMet ligase (AMP-forming) | C00002 + C01647 + C05335 => C00013 + C00020 + C05336 | cytoplasm | - | metS [BSU00380] | -
L-Tryptophan -tRNA(Trp) ligase (AMP-forming) | C00002 + C00078 + C01652 => C00013 + C00020 + C03512 | cytoplasm | - | trpS [BSU11420] | -
L-Tyrosine:tRNA(Tyr) ligase (AMP-forming) | C00002 + C00082 + C00787 => C00013 + C00020 + C02839 | cytoplasm | - | tyrS [BSU29670] or tyrZ [BSU38460] | -
L-Valine:tRNAVal ligase (AMP-forming) | C00002 + C00183 + C01653 => C00013 + C00020 + C02554 | cytoplasm | - | valS [BSU28090] | -
UDPglucose 4-epimerase | C00029 <=> C00052 | cytoplasm | - | galE [BSU38860] | -
UDP-N-acetyl-D-glucosamine 4-epimerase | C00043 <=> C00203 | cytoplasm | - | galE [BSU38860] or ytcB [BSU30870] | -
UDP-N-acetyl-D-glucosamine 2-epimerase | C00043 <=> C01170 | cytoplasm | - | mnaA [BSU35660] | -
UDPglucose 4,6-hydro-lyase | C00029 => C00001 + C04089 | cytoplasm | - | spsMn [BSU19810] | -
ATP:nicotinamide-nucleotide adenylyltransferase | C00002 + C00455 => C00013 + C00003 | cytoplasm | - | nadD [BSU25640] | -
Glycogen transport in | C00182 [extracellular] <=> C00182 [cytoplasm] | several | - | - | -
1,4-alpha-glucan branching enzyme | C00718 <=> C00182 | cytoplasm | 2.4.1.18 | glgB [BSU30980] | -
Succinyl-CoA:L-homoserine O-succinyltransferase | C00091 + C00263 => C00010 + C01118 | cytoplasm | - | metAA [BSU21910] | -
Superoxide:superoxide oxidoreductase | 2 C00704 => C00027 + C00007 | cytoplasm | - | sodF [BSU19330] or sodC [BSU19400] or sodA [BSU25020] | -
(S)-Dihydroorotate:oxygen oxidoreductase | C00007 + C00337 => C00027 + C00295 | cytoplasm | - | pyrK [BSU15530] and pyrD [BSU15540] | -
2-Methylpropanoyl-CoA:oxygen 2,3-oxidoreductase | C00007 + 2 C00630 => 2 C00001 + 2 C03460 | cytoplasm | 1.3.99.2 | mmgC [BSU24150] | -
(S)-2-methylbutanoyl-CoA:oxygen 2,3-oxidoreductase | C00007 + 2 C15980 => 2 C00001 + 2 C03345 | cytoplasm | 1.3.99.2 | mmgC [BSU24150] | -
O2 transport via diffusion | C00007 [extracellular] <=> C00007 [cytoplasm] | several | - | - | -
D-Altronate hydro-lyase | C00817 => C00001 + C00204 | cytoplasm | - | uxaA [BSU12390] | -
2-Aminoadipate 6-semialdehyde | C04076 => C00001 + C00080 + C00450 | cytoplasm | - | - | -
6-Amino-2-oxohexanoate cyclation | C03239 => C00001 + C00080 + C04092 | cytoplasm | - | - | -
rxn03012 | C03871 => C00001 + C00080 + C03972 | cytoplasm | - | - | -
5-Dehydro-4-deoxy-D-glucuronate ketol-isomerase | C04053 <=> C04349 | cytoplasm | - | kduI [BSU22130] | -
(R)-2,3-Dihydroxy-3-methylpentanoate hydro-lyase | C06007 => C00001 + C00671 | cytoplasm | - | ilvD [BSU21870] | -
2-Hydroxy-5-methyl-cis,cis-muconate 2-Oxo-5-methyl-cis-muconate | C07478 <=> C07479 | cytoplasm | - | hmtB [BSU37540] | -
D-mannonate hydro-lyase | C00514 => C00001 + C00204 | cytoplasm | - | uxuA [BSU12340] | -
2-succinyl-6-hydroxy-2,4-cyclohexadiene-1-carboxylate synthase | C16519 => C00022 + C05817 | cytoplasm | - | menH [BSU30810] | -
FE3t4 | C14819 [extracellular] => C14819 [cytoplasm] | several | - | efeB [BSU38260] and efeM [BSU38270] | -
L-arabinitol transport via passive diffusion | C00532 [extracellular] <=> C00532 [cytoplasm] | several | - | - | -
antimonite  transporter via uniport | cpd11598 [cytoplasm] <=> cpd11598 [extracellular] | several | 2.A.59.-.- | - | -
D-arabinose reversible transport | C00216 [extracellular] <=> C00216 [cytoplasm] | several | - | - | -
D-Arabinose ketol-isomerase | C00216 <=> C00309 | cytoplasm | - | - | -
ATP:D-ribulose 5-phosphotransferase | C00002 + C00309 => C00008 + C00199 | cytoplasm | - | araB [BSU28790] | -
Arsenate transporter | cpd01048 [cytoplasm] => cpd01048 [extracellular] | several | - | arsB [BSU25790] or ywrK [BSU36030] or arsF [BSU05340] | -
magnesium transport in/out via permease (no H+) | C00305 [extracellular] => C00305 [cytoplasm] | several | 1.A.35.-.- | mgtE [BSU13300] or yqxL [BSU24740] or yfjQ [BSU08000] | -
L-sorbose reversible transport | C00247 [extracellular] <=> C00247 [cytoplasm] | several | - | - | -
L-alanyl-gamma-glutamate epimerase | cpd15385 <=> cpd15388 | cytoplasm | 5.1.1.-, 5.1.1.20 | aeeB [BSU12980] | -
L-sorbitol transport via passive diffusion | C01722 [extracellular] <=> C01722 [cytoplasm] | several | - | gutP [BSU06160] | -
dihydroxy-acid dehydratase (2,3-dihydroxy-3-methylpentanoate) | C06007 => C00001 + C06008 | cytoplasm | 4.2.1.9 | ilvD [BSU21870] | -
cobalt transport in/out via permease (no H+) | C00175 [extracellular] => C00175 [cytoplasm] | several | - | yfjQ [BSU08000] or yqxL [BSU24740] | -
Phenethylamine transport in via proton symport | C05332 [extracellular] <=> C05332 [cytoplasm] | several | - | - | -
Generic lipid content reaction | cpd16488 => 5.78e-05 cpd15536 + 5.33e-05 cpd15538 + 4.95e-05 cpd15540 + 6.06e-05 cpd15529 + 5.57e-05 cpd15531 + 5.15e-05 cpd15533 + 5.35e-05 cpd15696 + 5.33e-05 cpd15727 + 2.85e-05 cpd15799 + 5.35e-05 cpd15695 + 6.06e-05 cpd15697 + 5.8e-05 cpd15698 + 5.8e-05 cpd15699 + 5.57e-05 cpd15700 + 5.14e-05 cpd15722 + 5.14e-05 cpd15723 + 5.78e-05 cpd15724 + 5.55e-05 cpd15725 + 5.55e-05 cpd15726 + 2.85e-05 cpd15791 + 3.11e-05 cpd15792 + 2.63e-05 cpd15793 + 2.74e-05 cpd15794 + 2.74e-05 cpd15795 + 2.97e-05 cpd15797 + 2.97e-05 cpd15798 | cytoplasm | - | - | -
T00245 | C00898 [extracellular] <=> C00898 [cytoplasm] | several | - | - | -
T00247 | C01613 [extracellular] <=> C01613 [cytoplasm] | several | - | - | -
T00250 | cpd16500 [extracellular] <=> cpd16500 [cytoplasm] | several | - | - | -
T00253 | C19891 [extracellular] <=> C19891 [cytoplasm] | several | - | - | -
T00254 | C06153 [extracellular] <=> C06153 [cytoplasm] | several | - | - | -
UDPglucuronate 5'-epimerase | C00167 <=> C02330 | cytoplasm | - | ytcB [BSU30870] | -
ATP:thymidine 5'-phosphotransferase | C00002 + C00214 => C00008 + C00364 | cytoplasm | - | tdk [BSU37060] | -
ATP:D-glucose 6-phosphotransferase | C00002 + C00221 => C00008 + C01172 | cytoplasm | - | glcK [BSU24850] | -
ATP:CMP phosphotransferase | C00002 + C00239 => C00008 + C00705 | cytoplasm | - | cmk [BSU22890] | -
ATP:L-homoserine O-phosphotransferase | C00002 + C00263 => C00008 + C01102 | cytoplasm | - | thrB [BSU32240] | -
ATP:Sedoheptulose 7-phosphate 1-phosphotransferase | C00002 + C05382 => C00008 + C00447 | cytoplasm | - | pfkA [BSU29190] | -
Propanoyl-CoA:carbon-dioxide ligase (ADP-forming) | C00002 + C00288 + C00100 => C00009 + C00080 + C00008 + C00683 | cytoplasm | - | yqjD [BSU23920] | -
ATP:L-rhamnulose 1-phosphotransferase | C00002 + C00312 => C00008 + C06441 | cytoplasm | - | rhaB [BSU31200] | -
5-Formyltetrahydrofolate cyclo-ligase (ADP-forming) | C00002 + C03479 => C00009 + C00008 + C00445 | cytoplasm | - | folN [BSU24890] | -
ATP:shikimate 3-phosphotransferase | C00002 + C00493 => C00008 + C03175 | cytoplasm | - | aroK [BSU03150] | -
L-Rhamnose ketol-isomerase | C00507 <=> C00861 | cytoplasm | - | rhaA [BSU31180] | -
ATP:L-rhamnulose 1-phosphotransferase | C00002 + C00861 => C00008 + C01131 | cytoplasm | - | rhaB [BSU31200] | -
ATP:4-amino-2-methyl-5-phosphomethylpyrimidine phosphotransferase | C00002 + C04556 => C00008 + C04752 | cytoplasm | - | thiD [BSU11710] or pdxK [BSU38020] | -
di-trans,poly-cis-Decaprenyl-diphosphate:isopentenyl-diphosphate | 7 C00129 + C11356 => 7 C00013 + C04574 | cytoplasm | - | uppS [BSU16530] | -
Boundary reactions, extracellular, both ways: C00001; C00009; C00011; C00014; C00059; C00076; C00080; C00238; C00251; C00305; C01330; C14819.
Boundary reactions, extracellular, enters the system: C00007.
Boundary reactions, extracellular, leaves the system: C00013; C00020; C00022; C00025; C00026; C00032; C00033; C00034; C00037; C00038; C00041; C00042; C00047; C00048; C00049; C00055; C00058; C00062; C00064; C00065; C00070; C00073; C00074; C00077; C00078; C00082; C00086; C00088; C00089; C00093; C00095; C00097; C00099; C00103; C00105; C00106; C00114; C00116; C00120; C00121; C00122; C00123; C00124; C00133; C00135; C00137; C00140; C00144; C00147; C00148; C00149; C00152; C00158; C00159; C00160; C00163; C00164; C00169; C00175; C00181; C00182; C00183; C00184; C00185; C00186; C00188; C00189; C00191; C00197; C00204; C00208; C00212; C00214; C00216; C00217; C00242; C00243; C00244; C00245; C00247; C00253; C00255; C00257; C00259; C00262; C00267; C00270; C00275; C00283; C00291; C00294; C00299; C00327; C00329; C00333; C00334; C00345; C00346; C00352; C00364; C00366; C00378; C00380; C00385; C00387; C00392; C00407; C00469; C00475; C00487; C00491; C00492; C00497; C00504; C00506; C00507; C00530; C00532; C00536; C00541; C00552; C00559; C00588; C00601; C00631; C00636; C00645; C00668; C00703; C00719; C00721; C00725; C00740; C00794; C00818; C00855; C00864; C00879; C00881; C00919; C00946; C00988; C01005; C01019; C01040; C01081; C01083; C01181; C01367; C01368.
Boundary reactions, extracellular, leaves the system: C01413; C01419; C01451; C01487; C01610; C01697; C01722; C01742; C01762; C01801; C01835; C01879; C02086; C02323; C02350; C02353; C02354; C02355; C02466; C02532; C03031; C03044; C03089; C03104; C03570; C03619; C05123; C05332; C05345; C05402; C05776; C05822; C05945; C06186; C06193; C06228; C06231; C06232; C06369; C06468; C06696; C06697; C07597; C08240; C08275; C08325; C10172; C11145; C11458; C11459; C11546; C12147; C14179; C14818; cpd01048; cpd11575; cpd11577; cpd11578; cpd11579; cpd11580; cpd11581; cpd11582; cpd11583; cpd11584; cpd11585; cpd11586; cpd11587; cpd11588; cpd11589; cpd11590; cpd11591; cpd11592; cpd11593; cpd11595; cpd11596; cpd11597; cpd11598; cpd11599; cpd15471; cpd15585; C00079; C00898; C00134; C01613; C00246; C06892; cpd16500; C00810; C01769; C19891; C06153.
Boundary reactions, cytoplasm, enters the system: C00132.

Subsystem: Cofactors, Vitamins, Prosthetic Groups, Pigments